One subsystem of Path2Models BMID000000140994, a genome-scale metabolic model of Streptococcus oralis (strain Uo5): 2 reactions and 3 genes.
The model assigns no subsystems; reactions are grouped by the KEGG pathway of their KEGG reaction, so a group may be only a fragment of its pathway. Arrows are two-way because the pipeline did not curate directions.

- H(+) + NADH(2-) + acetyl-CoA(4-) <-> CoA + acetaldehyde + NAD(+) in the intracellular. acetaldehyde:NAD+ oxidoreductase (CoA-acetylating) (EC 1.2.1.10), encoded by SOR_0187 or MetaCyc_GH8G_187_MONOMER. KEGG R00228.
- (3E)-2-oxohex-3-enedioate <-> (3E)-2-oxohex-3-enedioate in the intracellular. R03966 (EC 5.3.2.-, 5.3.2.6), encoded by SOR_1057. KEGG R03966.

Genes: SOR_1057, SOR_0187, MetaCyc_GH8G_187_MONOMER

Subsystem: Dioxin degradation